Pathway: Metabolic pathways - Eumetopias jubatus (Steller sea lion) (part 9 of 15)
KEGG pathway eju01100
Organism: Eumetopias jubatus (Steller sea lion) (Eukaryotes > Animals > Mammals > Carnivora)
Derived from the reference map by orthology, which does not show that the pathway is active here.

## Further reactions
  3-(4-Hydroxyphenyl)pyruvate <=> 2-Hydroxy-3-(4-hydroxyphenyl)propenoate (R03342, EC 5.3.2.1). Catalysed by phenylpyruvate tautomerase: MIF.
  4-Hydroxyphenylacetaldehyde <=> 4-Hydroxyphenylacetate. 4-Hydroxyphenylacetaldehyde + NAD+ + H2O <=> 4-Hydroxyphenylacetate + NADH + H+ (R02695, EC 1.2.1.5). Catalysed by aldehyde dehydrogenase (NAD(P)+): ALDH3A1, ALDH3B1, ALDH3B2.
  4-Hydroxyphenylacetaldehyde <=> 4-Hydroxyphenylacetate. 4-Hydroxyphenylacetaldehyde + NADP+ + H2O <=> 4-Hydroxyphenylacetate + NADPH + H+ (R02697, EC 1.2.1.5). Catalysed by aldehyde dehydrogenase (NAD(P)+): ALDH3A1, ALDH3B1, ALDH3B2.
  Mandelonitrile <=> Prunasin. Prunasin + H2O <=> Mandelonitrile + D-Glucose (R02558, EC 3.2.1.21). Catalysed by beta-glucosidase: 114196607.
  Prunasin <=> Amygdalin. Prunasin + D-Glucose <=> Amygdalin + H2O (R02985, EC 3.2.1.21). Catalysed by beta-glucosidase: 114196607.
  Quercetin <=> Isoquercitrin. Isoquercitrin + H2O <=> Quercetin + beta-D-Glucose (R13065, EC 3.2.1.21). Catalysed by beta-glucosidase: 114196607.
  4-Coumaryl alcohol <=> p-Hydroxyphenyl lignin (R04007, EC 1.11.1.7). Catalysed by peroxiredoxin 6: PRDX6 (114223987).
  Coniferyl alcohol <=> Guaiacyl lignin (R02596, EC 1.11.1.7). Catalysed by peroxiredoxin 6: PRDX6.
  Sinapyl alcohol <=> Syringyl lignin (R03919, EC 1.11.1.7). Catalysed by peroxiredoxin 6: PRDX6.
  cis-Aconitate <=> Itaconate. cis-Aconitate <=> Itaconate + CO2 (R02243, EC 4.1.1.6). Catalysed by aconitate decarboxylase: ACOD1 (114211490).
  Citrate <=> beta-Citryl-L-glutamate. ATP + Citrate + L-Glutamate <=> ADP + Orthophosphate + beta-Citryl-L-glutamate (R10677, EC 6.3.1.17). Catalysed by beta-citrylglutamate/N-acetylaspartylglutamate synthase: RIMKLB (114221687).
  3-Phospho-D-glyceroyl phosphate <=> 2,3-Bisphospho-D-glycerate (R01662, EC 5.4.2.4). Catalysed by bisphosphoglycerate/phosphoglycerate mutase: BPGM.
  2,3-Bisphospho-D-glycerate <=> 3-Phospho-D-glycerate. 2,3-Bisphospho-D-glycerate + Protein histidine <=> 3-Phospho-D-glycerate + Protein N(tau)-phospho-L-histidine (R01516, EC 5.4.2.11). Catalysed by bisphosphoglycerate/phosphoglycerate mutase: BPGM.
  2,3-Bisphospho-D-glycerate <=> 2-Phospho-D-glycerate. 2,3-Bisphospho-D-glycerate + H2O <=> 2-Phospho-D-glycerate + Orthophosphate (R09532, EC 3.1.3.80). Catalysed by multiple inositol-polyphosphate phosphatase / 2,3-bisphosphoglycerate 3-phosphatase: MINPP1 (114210314).
  D-Ribulose 5-phosphate <=> D-Ribulose. ATP + D-Ribulose <=> ADP + D-Ribulose 5-phosphate (R01526, EC 2.7.1.47). Catalysed by D-ribulokinase: FGGY (114212090).
  GTP <=> GMP. GTP + H2O <=> GMP + Diphosphate (R00426, EC 3.6.1.9). Catalysed by ectonucleotide pyrophosphatase/phosphodiesterase family member 1/3: ENPP1, ENPP3.
  GMP <=> GDP. GDP + H2O <=> GMP + Orthophosphate (R00328, EC 3.6.1.5, 3.6.1.6). Catalysed by apyrase: ENTPD8, ENTPD1, ENTPD3; ectonucleoside triphosphate diphosphohydrolase 5/6: ENTPD6 (114224517); soluble calcium-activated nucleotidase 1: CANT1 (114216321); ectonucleoside triphosphate diphosphohydrolase 4: ENTPD4 (114217473).
  GDP <=> GTP. GTP + H2O <=> GDP + Orthophosphate (R00335, EC 3.6.1.5). Catalysed by apyrase: ENTPD8, ENTPD1, ENTPD3.
  Guanosine 3'-diphosphate 5'-triphosphate <=> Guanosine 3',5'-bis(diphosphate). Guanosine 3'-diphosphate 5'-triphosphate + H2O <=> Guanosine 3',5'-bis(diphosphate) + Orthophosphate (R03409, EC 3.6.1.11). Catalysed by exopolyphosphatase: PRUNE1 (114197362).
  Guanosine 3',5'-bis(diphosphate) <=> GDP. Guanosine 3',5'-bis(diphosphate) + H2O <=> GDP + Diphosphate (R00336, EC 3.1.7.2). Catalysed by guanosine-3',5'-bis(diphosphate) 3'-pyrophosphohydrolase: HDDC3 (114223288).
  GDP <=> GTP. GTP + Pyruvate <=> GDP + Phosphoenolpyruvate (R00430, EC 2.7.1.40). Catalysed by pyruvate kinase: PKM; pyruvate kinase isozymes R/L: PKLR.
  GTP <=> 3',5'-Cyclic GMP. GTP <=> 3',5'-Cyclic GMP + Diphosphate (R00434, EC 4.6.1.1, 4.6.1.2). Catalysed by adenylate cyclase 1: ADCY1 (114213699); adenylate cyclase 2: ADCY2 (114223681); adenylate cyclase 3: ADCY3 (114205853); adenylate cyclase 4: ADCY4 (114217911); adenylate cyclase 5: ADCY5 (114199416); adenylate cyclase 6: ADCY6 (114225777); adenylate cyclase 7: 114202960, ADCY7 (114202963); adenylate cyclase 8: ADCY8 (114211178); adenylate cyclase 9: ADCY9 (114219898); adenylate cyclase 10: 114204463, ADCY10 (114215584); guanylate cyclase soluble subunit alpha: GUCY1A1 (114210207), GUCY1A2 (114211229); guanylate cyclase soluble subunit beta: GUCY1B1 (114210206), 114210498; heat-stable enterotoxin receptor: GUCY2C (114221649); guanylate cyclase 2D/E: 114218609, GUCY2D (114225449); guanylate cyclase 2F: GUCY2F (114198355); atrial natriuretic peptide receptor 1: NPR1 (114198680); atrial natriuretic peptide receptor 2: 114202844, NPR2 (114218250); guanylate cyclase 2G: 114200048.
  3',5'-Cyclic GMP <=> GMP. 3',5'-Cyclic GMP + H2O <=> GMP (R01234, EC 3.1.4.17, 3.1.4.35). Catalysed by rod cGMP-specific 3',5'-cyclic phosphodiesterase subunit alpha: PDE6A (114211995); cGMP-inhibited 3',5'-cyclic phosphodiesterase B: PDE3B (114219342); dual 3',5'-cyclic-AMP and -GMP phosphodiesterase 11: PDE11A (114224270); calcium/calmodulin-dependent 3',5'-cyclic nucleotide phosphodiesterase: 114202970, PDE1C (114202971), PDE1A (114224741), PDE1B (114225818); rod cGMP-specific 3',5'-cyclic phosphodiesterase subunit beta: 114203397, PDE6B (114203399); cone cGMP-specific 3',5'-cyclic phosphodiesterase subunit alpha': PDE6C (114205393); retinal rod rhodopsin-sensitive cGMP 3',5'-cyclic phosphodiesterase subunit delta: PDE6D (114210870); retinal rod rhodopsin-sensitive cGMP 3',5'-cyclic phosphodiesterase subunit gamma: PDE6G (114216041); retinal cone rhodopsin-sensitive cGMP 3',5'-cyclic phosphodiesterase subunit gamma: PDE6H (114221609); high affinity cGMP-specific 3',5'-cyclic phosphodiesterase 9: PDE9A (114226425); cGMP-specific 3',5'-cyclic phosphodiesterase: PDE5A (114196664); cGMP-dependent 3',5'-cyclic phosphodiesterase: PDE2A (114218702); cAMP and cAMP-inhibited cGMP 3',5'-cyclic phosphodiesterase 10: PDE10A (114209325); cGMP-inhibited 3',5'-cyclic phosphodiesterase A: PDE3A (114200912).
  Guanine <=> GMP. GMP + Diphosphate <=> Guanine + 5-Phospho-alpha-D-ribose 1-diphosphate (R01229, EC 2.4.2.8). Catalysed by hypoxanthine phosphoribosyltransferase: HPRT1 (114201650).
  Xanthine <=> Xanthosine 5'-phosphate. Xanthosine 5'-phosphate + Diphosphate <=> Xanthine + 5-Phospho-alpha-D-ribose 1-diphosphate (R02142, EC 2.4.2.8). Catalysed by hypoxanthine phosphoribosyltransferase: HPRT1.
  Xanthosine 5'-phosphate <=> Xanthosine. Xanthosine 5'-phosphate + H2O <=> Xanthosine + Orthophosphate (R02719, EC 3.1.3.5). Catalysed by 5'-nucleotidase: NT5M, NT5C2, NT5C1B, NT5C, NT5DC4, NT5C1A; 5'-nucleotidase: NT5E.
  Xanthosine <=> Xanthine. Xanthosine + Orthophosphate <=> Xanthine + alpha-D-Ribose 1-phosphate (R02297, EC 2.4.2.1). Catalysed by purine-nucleoside phosphorylase: 114209701, PNP.
  1-Methylxanthine <=> 1,7-Dimethylxanthine. 1,7-Dimethylxanthine <=> 1-Methylxanthine (R07943, EC 1.14.14.1). Catalysed by cytochrome P450 family 1 subfamily A2: CYP1A2.
  1,7-Dimethylxanthine <=> 5-Acetylamino-6-formylamino-3-methyluracil (R07940, EC 2.3.1.5). Catalysed by arylamine N-acetyltransferase: 114224832.
  1,7-Dimethylxanthine <=> 1,7-Dimethyluric acid (R07945, EC 1.14.14.1). Catalysed by cytochrome P450 family 1 subfamily A2: CYP1A2.
  1,7-Dimethylxanthine <=> 1,7-Dimethyluric acid. 1,7-Dimethylxanthine + Oxygen + H2O <=> 1,7-Dimethyluric acid + Hydrogen peroxide (R07977, EC 1.17.3.2). Catalysed by xanthine dehydrogenase/oxidase: XDH.
  dGTP <=> dGMP. dGTP + H2O <=> dGMP + Diphosphate (R01855, EC 3.6.1.-). Catalysed by XTP/dITP diphosphohydrolase: ITPA (114220692).
  Deoxyguanosine <=> dGMP. ATP + Deoxyguanosine <=> ADP + dGMP (R01967, EC 2.7.1.113). Catalysed by deoxycitidine/deoxyadenosine/deoxyguanosine kinase: DCK (114206841); deoxyguanosine kinase: DGUOK (114218925).
  Deoxyguanosine <=> dGMP. dGMP + H2O <=> Deoxyguanosine + Orthophosphate (R01968, EC 3.1.3.5, 3.1.3.89). Catalysed by 5'-nucleotidase: NT5M, NT5C2, NT5C1B, NT5C, NT5DC4, NT5C1A; 5'-deoxynucleotidase: HDDC2 (114219549); 5'-nucleotidase: NT5E.
  Deoxyguanosine <=> Guanine. Deoxyguanosine + Orthophosphate <=> Guanine + 2-Deoxy-D-ribose 1-phosphate (R01969, EC 2.4.2.1). Catalysed by purine-nucleoside phosphorylase: 114209701, PNP.
  Dihydrofolate <=> Folate. Dihydrofolate + NAD+ <=> Folate + NADH + H+ (R02235, EC 1.5.1.3). Catalysed by dihydrofolate reductase: DHFR.
  Folate <=> Tetrahydrofolate. Tetrahydrofolate + 2 NAD+ <=> Folate + 2 NADH + 2 H+ (R00937, EC 1.5.1.3). Catalysed by dihydrofolate reductase: DHFR.
  Tetrahydrofolate <=> 10-Formyltetrahydrofolate. 10-Formyltetrahydrofolate + NADP+ + H2O <=> Tetrahydrofolate + CO2 + NADPH + H+ (R00941, EC 1.5.1.6). Catalysed by formyltetrahydrofolate dehydrogenase: ALDH1L1 (114207725), ALDH1L2 (114222944).
  5,10-Methylenetetrahydrofolate <=> 5-Methyltetrahydrofolate. 5-Methyltetrahydrofolate + NADP+ <=> 5,10-Methylenetetrahydrofolate + NADPH + H+ (R01224, EC 1.5.1.53). Catalysed by methylenetetrahydrofolate reductase (NADPH): MTHFR (114213206).
  Tetrahydrofolate <=> Folinic acid. Folinic acid + L-Glutamate <=> Tetrahydrofolate + N-Formyl-L-glutamate (R03189, EC 2.1.2.5). Catalysed by glutamate formiminotransferase / formiminotetrahydrofolate cyclodeaminase: FTCD.
  Folinic acid <=> 5,10-Methenyltetrahydrofolate. ATP + Folinic acid + H+ <=> ADP + Orthophosphate + 5,10-Methenyltetrahydrofolate (R02301, EC 6.3.3.2). Catalysed by 5-formyltetrahydrofolate cyclo-ligase: MTHFS (114201252).
  5,10-Methenyltetrahydrofolate <=> 5-Formiminotetrahydrofolate. 5-Formiminotetrahydrofolate + H+ <=> 5,10-Methenyltetrahydrofolate + Ammonia (R02302, EC 4.3.1.4). Catalysed by glutamate formiminotransferase / formiminotetrahydrofolate cyclodeaminase: FTCD.
  Tetrahydrofolate <=> 10-Formyltetrahydrofolate. L-Methionyl-tRNA + 10-Formyltetrahydrofolate <=> Tetrahydrofolate + N-Formylmethionyl-tRNA (R03940, EC 2.1.2.9). Catalysed by methionyl-tRNA formyltransferase: MTFMT (114206549).
  Tetrahydrofolate <=> 5,10-Methenyltetrahydrofolate. 5'-Phosphoribosylglycinamide + 5,10-Methenyltetrahydrofolate + H2O <=> 5'-Phosphoribosyl-N-formylglycinamide + Tetrahydrofolate (R04326, EC 2.1.2.2). Catalysed by phosphoribosylamine--glycine ligase / phosphoribosylglycinamide formyltransferase / phosphoribosylformylglycinamidine cyclo-ligase: GART.
  Folate <=> Tetrahydrofolate. Tetrahydrofolate + 2 NADP+ <=> Folate + 2 NADPH + 2 H+ (R00940, EC 1.5.1.3). Catalysed by dihydrofolate reductase: DHFR.
  Dihydrofolate <=> Folate. Dihydrofolate + NADP+ <=> Folate + NADPH + H+ (R02236, EC 1.5.1.3). Catalysed by dihydrofolate reductase: DHFR.
  L-Methionine <=> 4-Methylthio-2-oxobutanoic acid. L-Methionine + H2O + Oxygen <=> 4-Methylthio-2-oxobutanoic acid + Ammonia + Hydrogen peroxide (R00648, EC 1.4.3.2). Catalysed by L-amino-acid oxidase: IL4I1, 114224205.
  Methanethiol <=> Hydrogen sulfide. Methanethiol + Oxygen + H2O <=> Hydrogen sulfide + Formaldehyde + Hydrogen peroxide (R01851, EC 1.8.3.4). Catalysed by methanethiol oxidase: SELENBP1 (114197331).
  Thiosulfate <=> Sulfite. Thiosulfate + Cyanide ion <=> Sulfite + Thiocyanate (R01931, EC 2.8.1.1). Catalysed by thiosulfate/3-mercaptopyruvate sulfurtransferase: MPST, TST.
  ADP <=> AMP. ADP + H2O <=> AMP + Orthophosphate (R00122, EC 3.6.1.5). Catalysed by apyrase: ENTPD8, ENTPD1, ENTPD3.
  AMP <=> Adenosine. ATP + Adenosine <=> ADP + AMP (R00185, EC 2.7.1.20). Catalysed by adenosine kinase: ADK (114214191).
  Adenosine <=> Adenine. Adenosine + Orthophosphate <=> Adenine + alpha-D-Ribose 1-phosphate (R01561, EC 2.4.2.1). Catalysed by purine-nucleoside phosphorylase: 114209701, PNP; purine-nucleoside/S-methyl-5'-thioadenosine phosphorylase / adenosine deaminase: LACC1.
  AMP <=> Adenine. AMP + Diphosphate <=> Adenine + 5-Phospho-alpha-D-ribose 1-diphosphate (R00190, EC 2.4.2.7). Catalysed by adenine phosphoribosyltransferase: APRT (114199277).
  P1,P4-Bis(5'-adenosyl)tetraphosphate <=> ATP. P1,P4-Bis(5'-adenosyl)tetraphosphate + H2O <=> ATP + AMP (R00184, EC 3.6.1.17). Catalysed by bis(5'-nucleosidyl)-tetraphosphatase: NUDT2 (114218271).
  ATP <=> AMP. ATP + H2O <=> AMP + Diphosphate (R00087, EC 3.6.1.9). Catalysed by ectonucleotide pyrophosphatase/phosphodiesterase family member 1/3: ENPP1, ENPP3.
  ATP <=> 3',5'-Cyclic AMP. ATP <=> 3',5'-Cyclic AMP + Diphosphate (R00089, EC 4.6.1.1). Catalysed by adenylate cyclase 1: ADCY1; adenylate cyclase 2: ADCY2; adenylate cyclase 3: ADCY3; adenylate cyclase 4: ADCY4; adenylate cyclase 5: ADCY5; adenylate cyclase 6: ADCY6; adenylate cyclase 7: 114202960, ADCY7; adenylate cyclase 8: ADCY8; adenylate cyclase 9: ADCY9; adenylate cyclase 10: 114204463, ADCY10.
  3',5'-Cyclic AMP <=> AMP. 3',5'-Cyclic AMP + H2O <=> AMP (R00191, EC 3.1.4.17, 3.1.4.53). Catalysed by cAMP-specific phosphodiesterase 4: PDE4C (114196478), PDE4A (114197756), PDE4B (114208335), PDE4D (114220973); cGMP-inhibited 3',5'-cyclic phosphodiesterase B: PDE3B; dual 3',5'-cyclic-AMP and -GMP phosphodiesterase 11: PDE11A; calcium/calmodulin-dependent 3',5'-cyclic nucleotide phosphodiesterase: 114202970, PDE1C, PDE1A, PDE1B; cGMP-dependent 3',5'-cyclic phosphodiesterase: PDE2A; high affinity cAMP-specific 3',5'-cyclic phosphodiesterase 7: PDE7A (114214458), PDE7B (114222746); high affinity cAMP-specific and IBMX-insensitive 3',5'-cyclic phosphodiesterase 8: PDE8A (114198137), PDE8B (114217652); cAMP and cAMP-inhibited cGMP 3',5'-cyclic phosphodiesterase 10: PDE10A; cGMP-inhibited 3',5'-cyclic phosphodiesterase A: PDE3A.
  dATP <=> dADP. dATP + Pyruvate <=> dADP + Phosphoenolpyruvate (R01138, EC 2.7.1.40). Catalysed by pyruvate kinase: PKM; pyruvate kinase isozymes R/L: PKLR.
  dADP <=> dAMP. ATP + dAMP <=> ADP + dADP (R01547, EC 2.7.4.3). Catalysed by adenylate kinase: AK8, AK7, AK4, AK5, AK1, AK2, 114226106; adenylate kinase: AK6, 114204535, 114208865; adenylate/nucleoside-diphosphate kinase: AK9.
  dAMP <=> Deoxyadenosine. dAMP + H2O <=> Deoxyadenosine + Orthophosphate (R02088, EC 3.1.3.5, 3.1.3.89). Catalysed by 5'-nucleotidase: NT5M, NT5C2, NT5C1B, NT5C, NT5DC4, NT5C1A; 5'-deoxynucleotidase: HDDC2; 5'-nucleotidase: NT5E.
  Deoxyadenosine <=> Deoxyinosine. Deoxyadenosine + H2O <=> Deoxyinosine + Ammonia (R02556, EC 3.5.4.4). Catalysed by adenosine deaminase: ADA; adenosine deaminase CECR1: ADA2.
  Deoxyadenosine <=> Adenine. Deoxyadenosine + Orthophosphate <=> Adenine + 2-Deoxy-D-ribose 1-phosphate (R02557, EC 2.4.2.1). Catalysed by purine-nucleoside phosphorylase: 114209701, PNP.
  dAMP <=> Deoxyadenosine. ATP + Deoxyadenosine <=> ADP + dAMP (R02089, EC 2.7.1.76). Catalysed by deoxycitidine/deoxyadenosine/deoxyguanosine kinase: DCK.
  Sulfite <=> Sulfate. Sulfite + Oxygen + H2O <=> Sulfate + Hydrogen peroxide (R00533, EC 1.8.3.1). Catalysed by sulfite oxidase: SUOX (114214935).
  Hydrogen sulfide <=> S-Sulfanylglutathione. Hydrogen sulfide + Glutathione + Quinone <=> S-Sulfanylglutathione + Hydroquinone (R11929, EC 1.8.5.8). Catalysed by eukaryotic sulfide quinone oxidoreductase: SQOR (114226525).
  S-Sulfanylglutathione <=> Sulfite. S-Sulfanylglutathione + Oxygen + H2O <=> Glutathione + Sulfite (R08678, EC 1.13.11.18). Catalysed by sulfur dioxygenase: ETHE1 (114197129).
  Cob(I)yrinate a,c diamide <=> Adenosyl cobyrinate a,c diamide. Cob(I)yrinate a,c diamide + ATP <=> Adenosyl cobyrinate a,c diamide + Triphosphate (R05220, EC 2.5.1.17). Catalysed by cob(I)alamin adenosyltransferase: MMAB.
  1-(5'-Phosphoribosyl)-5-amino-4-imidazolecarboxamide <=> 5-Amino-4-imidazolecarboxyamide. 1-(5'-Phosphoribosyl)-5-amino-4-imidazolecarboxamide + Diphosphate <=> 5-Amino-4-imidazolecarboxyamide + 5-Phospho-alpha-D-ribose 1-diphosphate (R04378, EC 2.4.2.7). Catalysed by adenine phosphoribosyltransferase: APRT.
  Hypoxanthine <=> Deoxyinosine. Deoxyinosine + Orthophosphate <=> Hypoxanthine + 2-Deoxy-D-ribose 1-phosphate (R02748, EC 2.4.2.1). Catalysed by purine-nucleoside phosphorylase: 114209701, PNP.
  IMP <=> Hypoxanthine. IMP + Diphosphate <=> Hypoxanthine + 5-Phospho-alpha-D-ribose 1-diphosphate (R01132, EC 2.4.2.8). Catalysed by hypoxanthine phosphoribosyltransferase: HPRT1.
  IMP <=> GMP. IMP + Ammonia + NADP+ <=> GMP + NADPH + H+ (R01134, EC 1.7.1.7). Catalysed by GMP reductase: GMPR (114212522), GMPR2 (114217890).
  Dimethylallyl diphosphate <=> tRNA containing 6-isopentenyladenosine. Dimethylallyl diphosphate + tRNA adenine <=> Diphosphate + tRNA containing 6-isopentenyladenosine (R01122, EC 2.5.1.75). Catalysed by tRNA dimethylallyltransferase: TRIT1 (114224287).
  3-Methyl-2-oxobutanoic acid <=> [Dihydrolipoyllysine-residue (2-methylpropanoyl)transferase] S-(2-methylpropanoyl)dihydrolipoyllysine. 3-Methyl-2-oxobutanoic acid + Enzyme N6-(lipoyl)lysine <=> [Dihydrolipoyllysine-residue (2-methylpropanoyl)transferase] S-(2-methylpropanoyl)dihydrolipoyllysine + CO2 (R01701, EC 1.2.4.4). Catalysed by 2-oxoisovalerate dehydrogenase E1 component subunit alpha: BCKDHA; 2-oxoisovalerate dehydrogenase E1 component subunit beta: BCKDHB.
  2-Oxobutanoate <=> 2-(alpha-Hydroxypropyl)thiamine diphosphate. 2-Oxobutanoate + Thiamin diphosphate <=> 2-(alpha-Hydroxypropyl)thiamine diphosphate + CO2 (R10996, EC 1.2.4.4). Catalysed by 2-oxoisovalerate dehydrogenase E1 component subunit alpha: BCKDHA; 2-oxoisovalerate dehydrogenase E1 component subunit beta: BCKDHB.
  2-(alpha-Hydroxypropyl)thiamine diphosphate <=> Enzyme N6-(S-propyldihydrolipoyl)lysine. 2-(alpha-Hydroxypropyl)thiamine diphosphate + Enzyme N6-(lipoyl)lysine <=> Enzyme N6-(S-propyldihydrolipoyl)lysine + Thiamin diphosphate (R10997, EC 1.2.4.4). Catalysed by 2-oxoisovalerate dehydrogenase E1 component subunit alpha: BCKDHA; 2-oxoisovalerate dehydrogenase E1 component subunit beta: BCKDHB.
  (S)-3-Methyl-2-oxopentanoic acid <=> [Dihydrolipoyllysine-residue (2-methylpropanoyl)transferase] S-(2-methylbutanoyl)dihydrolipoyllysine. (S)-3-Methyl-2-oxopentanoic acid + Enzyme N6-(lipoyl)lysine <=> [Dihydrolipoyllysine-residue (2-methylpropanoyl)transferase] S-(2-methylbutanoyl)dihydrolipoyllysine + CO2 (R04225, EC 1.2.4.4). Catalysed by 2-oxoisovalerate dehydrogenase E1 component subunit alpha: BCKDHA; 2-oxoisovalerate dehydrogenase E1 component subunit beta: BCKDHB.
  (S)-2-Methylbutanoyl-CoA <=> [Dihydrolipoyllysine-residue (2-methylpropanoyl)transferase] S-(2-methylbutanoyl)dihydrolipoyllysine. (S)-2-Methylbutanoyl-CoA + Enzyme N6-(dihydrolipoyl)lysine <=> CoA + [Dihydrolipoyllysine-residue (2-methylpropanoyl)transferase] S-(2-methylbutanoyl)dihydrolipoyllysine (R03174, EC 2.3.1.168). Catalysed by 2-oxoisovalerate dehydrogenase E2 component (dihydrolipoyl transacylase): DBT.
  D-Fructose <=> D-Fructose 6-phosphate. ATP + D-Fructose <=> ADP + D-Fructose 6-phosphate (R00760, EC 2.7.1.1). Catalysed by hexokinase: HK3, HK1, HKDC1, HK2.
  D-Fructose <=> D-Fructose 1-phosphate. ATP + D-Fructose <=> ADP + D-Fructose 1-phosphate (R00866, EC 2.7.1.3). Catalysed by ketohexokinase: KHK (114205994).
  D-Fructose 1-phosphate <=> Glycerone phosphate. D-Fructose 1-phosphate <=> Glycerone phosphate + D-Glyceraldehyde (R02568, EC 4.1.2.13). Catalysed by fructose-bisphosphate aldolase, class I: ALDOB, ALDOC, ALDOA.
  alpha-D-Glucose <=> beta-D-Glucose (R01602, EC 5.1.3.3). Catalysed by aldose 1-epimerase: GALM.
  beta-D-Glucose <=> beta-D-Glucose 6-phosphate. ATP + beta-D-Glucose <=> ADP + beta-D-Glucose 6-phosphate (R01600, EC 2.7.1.1, 2.7.1.2). Catalysed by hexokinase: HK3, HK1, HKDC1, HK2; glucokinase: GCK.
  beta-D-Glucose <=> beta-D-Glucose 6-phosphate. beta-D-Glucose + ADP <=> beta-D-Glucose 6-phosphate + AMP (R09086, EC 2.7.1.147). Catalysed by ADP-dependent glucokinase: ADPGK.
  alpha-D-Glucose <=> Dextrin. Dextrin + H2O <=> D-Glucose + Dextrin (R01791, EC 3.2.1.10, 3.2.1.3). Catalysed by sucrase-isomaltase: SI (114209109); maltase-glucoamylase: MGAM (114211793).
  alpha-D-Glucose 6-phosphate <=> alpha-D-Glucose. alpha-D-Glucose 6-phosphate + H2O <=> alpha-D-Glucose + Orthophosphate (R01788, EC 3.1.3.9). Catalysed by glucose-6-phosphatase: G6PC3 (114200576), G6PC1 (114201342), G6PC2 (114222728).
  (Man)1 (Ser/Thr)1 <=> (GlcNAc)1 (Man)1 (Ser/Thr)1. UDP-N-acetyl-D-glucosamine + G13027 <=> UDP + G13026 (R07619, EC 2.4.1.-). Catalysed by beta-1,2-N-acetylglucosaminyltransferase: POMGNT1 (114224293).
  (GlcNAc)1 (Man)1 (Ser/Thr)1 <=> (GlcNAc)2 (Man)1 (Ser/Thr)1. UDP-N-acetyl-D-glucosamine + G13026 <=> UDP + G13028 (R07621, EC 2.4.1.-). Catalysed by mannosyl alpha-1,6-glycoprotein beta-1,6-N-acetyl-glucosaminyltransferase, isozyme B: MGAT5B.
  CTP <=> CMP. CTP + H2O <=> CMP + Diphosphate (R00515, EC 3.6.1.9, 3.6.1.-). Catalysed by ectonucleotide pyrophosphatase/phosphodiesterase family member 1/3: ENPP1, ENPP3; putative bifunctional nucleoside triphosphate pyrophosphatase / methyltransferase: ASMTL (114218081).
  CMP <=> Cytidine. CMP + H2O <=> Cytidine + Orthophosphate (R00511, EC 3.1.3.5, 3.1.3.91). Catalysed by 5'-nucleotidase: NT5M, NT5C2, NT5C1B, NT5C, NT5DC4, NT5C1A; 5'-nucleotidase: NT5E; 7-methylguanosine nucleotidase: NT5C3A (114200213), NT5C3B (114201367).
  Cytidine <=> Uridine. Cytidine + H2O <=> Uridine + Ammonia (R01878, EC 3.5.4.5). Catalysed by cytidine deaminase: CDA (114199029); cytidine deaminase: CDADC1 (114209282).
  Malonate <=> Malonyl-CoA. ATP + Malonate + CoA <=> AMP + Diphosphate + Malonyl-CoA (R12300, EC 6.2.1.76, 6.2.1.-). Catalysed by malonyl-CoA/methylmalonyl-CoA synthetase: ACSF3.
  CMP <=> Cytidine. ATP + Cytidine <=> ADP + CMP (R00513, EC 2.7.1.48). Catalysed by uridine kinase: UCK1 (114198846), UCKL1 (114202482), UCK2 (114210397).
  CMP <=> Cytidine. UTP + Cytidine <=> UDP + CMP (R00516). Catalysed by uridine kinase: UCK1, UCKL1, UCK2.
  CMP <=> Cytidine. GTP + Cytidine <=> GDP + CMP (R00517, EC 2.7.1.48). Catalysed by uridine kinase: UCK1, UCKL1, UCK2.
  CMP <=> Cytidine. dATP + Cytidine <=> dADP + CMP (R01548). Catalysed by uridine kinase: UCK1, UCKL1, UCK2.
  CMP <=> Cytidine. dGTP + Cytidine <=> dGDP + CMP (R02091). Catalysed by uridine kinase: UCK1, UCKL1, UCK2.
  CMP <=> Cytidine. dCTP + Cytidine <=> dCDP + CMP (R02371). Catalysed by uridine kinase: UCK1, UCKL1, UCK2.
  CMP <=> Cytidine. dUTP + Cytidine <=> dUDP + CMP (R02372). Catalysed by uridine kinase: UCK1, UCKL1, UCK2.
  CTP <=> CDP. CTP + H2O <=> CDP + Orthophosphate (R00569, EC 3.6.1.5). Catalysed by apyrase: ENTPD8, ENTPD1, ENTPD3.
  CDP <=> CMP. ATP + CMP <=> ADP + CDP (R00512, EC 2.7.4.14). Catalysed by UMP-CMP kinase: CMPK1, 114213667; UMP-CMP kinase 2, mitochondrial: CMPK2.
  CDP <=> CMP. CDP + H2O <=> CMP + Orthophosphate (R00514, EC 3.6.1.5). Catalysed by apyrase: ENTPD8, ENTPD1, ENTPD3.
  dCTP <=> dCMP. dCTP + H2O <=> dCMP + Diphosphate (R01668, EC 3.6.1.12). Catalysed by dCTP diphosphatase: DCTPP1 (114214531).
  UTP <=> UDP. UTP + H2O <=> UDP + Orthophosphate (R00159, EC 3.6.1.5). Catalysed by apyrase: ENTPD8, ENTPD1, ENTPD3.
  dUDP <=> dUMP. ATP + dUMP <=> ADP + dUDP (R02098, EC 2.7.4.9). Catalysed by dTMP kinase: DTYMK.
  dUMP <=> dCMP. dCMP + H2O <=> dUMP + Ammonia (R01663, EC 3.5.4.12). Catalysed by dCMP deaminase: DCTD (114206191).
  L-Lysine + Biotin <=> Biocytin. Biocytin + H2O <=> Biotin + L-Lysine (R01077, EC 3.5.1.12). Catalysed by biotinidase: BTD (114205726).
  D-Proline <=> 1-Pyrroline-2-carboxylate. D-Proline + Oxygen <=> 1-Pyrroline-2-carboxylate + Hydrogen peroxide (R02894, EC 1.4.3.3). Catalysed by D-amino-acid oxidase: DAO.
  Cadaverine <=> 5-Aminopentanal. Cadaverine + H2O + Oxygen <=> 5-Aminopentanal + Ammonia + Hydrogen peroxide (R06740, EC 1.4.3.21). Catalysed by primary-amine oxidase: AOC2 (114201346), 114204165.
  (S)-2,3,4,5-Tetrahydropyridine-2-carboxylate <=> L-Pipecolate. L-Pipecolate + Oxygen <=> (S)-2,3,4,5-Tetrahydropyridine-2-carboxylate + Hydrogen peroxide (R02204, EC 1.5.3.7). Catalysed by sarcosine oxidase / L-pipecolate oxidase: PIPOX.
  L-Serine <=> D-Serine (R00589, EC 5.1.1.18). Catalysed by serine racemase: SRR (114213859).
  L-Serine <=> Dehydroalanine. L-Serine <=> Dehydroalanine + H2O (R00590, EC 4.3.1.17). Catalysed by L-serine/L-threonine ammonia-lyase: SDS, SDSL.
  L-Serine <=> L-Cysteine. L-Serine + Hydrogen sulfide <=> L-Cysteine + H2O (R00891, EC 4.2.1.22). Catalysed by cystathionine beta-synthase: CBS.
  L-Serine <=> 5,10-Methylenetetrahydromethanopterin. L-Serine + 5,6,7,8-Tetrahydromethanopterin <=> 5,10-Methylenetetrahydromethanopterin + Glycine + H2O (R09099, EC 2.1.2.1). Catalysed by glycine hydroxymethyltransferase: SHMT1, SHMT2.
  Chitin <=> N-Acetyl-D-glucosamine. Chitin + H2O <=> N-Acetyl-D-glucosamine + Chitin (R01206, EC 3.2.1.14). Catalysed by chitinase: CHIA (114208102), CHIT1 (114221953).
  N-Acetyl-D-glucosamine <=> N-Acetyl-D-mannosamine (R01207, EC 5.1.3.8). Catalysed by N-acylglucosamine 2-epimerase: RENBP (114201604).
  Chitin <=> Chitobiose. Chitin + H2O <=> Chitobiose + Chitin (R02334, EC 3.2.1.14). Catalysed by chitinase: CHIA, CHIT1.
  Chitobiose <=> N-Acetyl-D-glucosamine. Chitobiose + H2O <=> 2 N-Acetyl-D-glucosamine (R00022, EC 3.2.1.52). Catalysed by hexosaminidase: HEXA, HEXB.
  Uroporphyrinogen I <=> Coproporphyrinogen I. Uroporphyrinogen I <=> Coproporphyrinogen I + 4 CO2 (R04972, EC 4.1.1.37). Catalysed by uroporphyrinogen decarboxylase: UROD.
  Heme <=> Biliverdin. Heme + 3 [Reduced NADPH---hemoprotein reductase] + 3 Oxygen <=> Biliverdin + CO + Fe2+ + 3 [Oxidized NADPH---hemoprotein reductase] + 3 H2O (R00311, EC 1.14.14.18). Catalysed by heme oxygenase 1: HMOX1 (114197513); heme oxygenase 2: HMOX2 (114219917).
  Heme <=> Cytochrome c. Cytochrome c <=> Apocytochrome c + Heme (R02480, EC 4.4.1.17). Catalysed by cytochrome c heme-lyase: HCCS (114218095).
  Heme <=> Heme O. Heme + H2O + trans,trans-Farnesyl diphosphate <=> Heme O + Diphosphate (R07411, EC 2.5.1.141). Catalysed by heme o synthase: COX10 (114197847).
  Heme O <=> Heme A. Heme O + H2O + 2 Acceptor <=> Heme A + 2 Reduced acceptor (R07412, EC 1.17.99.9). Catalysed by heme a synthase: COX15 (114205229).
  L-Proline <=> Hydroxyproline. L-Proline + 2-Oxoglutarate + Oxygen <=> Hydroxyproline + Succinate + CO2 (R01252, EC 1.14.11.2). Catalysed by prolyl 4-hydroxylase: P4HA2 (114209499), P4HA1 (114214209), P4HA3 (114218676).
  Hydroxyproline <=> L-1-Pyrroline-3-hydroxy-5-carboxylate. Hydroxyproline + NAD+ <=> L-1-Pyrroline-3-hydroxy-5-carboxylate + NADH + H+ (R03291, EC 1.5.1.2). Catalysed by pyrroline-5-carboxylate reductase: PYCR3, PYCR2, PYCR1.
  Hydroxyproline <=> L-1-Pyrroline-3-hydroxy-5-carboxylate. Hydroxyproline + NADP+ <=> L-1-Pyrroline-3-hydroxy-5-carboxylate + NADPH + H+ (R03293, EC 1.5.1.2). Catalysed by pyrroline-5-carboxylate reductase: PYCR3, PYCR2, PYCR1.
  Hydroxyproline <=> L-1-Pyrroline-3-hydroxy-5-carboxylate. Hydroxyproline + Quinone <=> L-1-Pyrroline-3-hydroxy-5-carboxylate + Hydroquinone (R03295, EC 1.5.5.3). Catalysed by hydroxyproline dehydrogenase: PRODH2 (114224383).
  alpha-D-Ribose 1-phosphate <=> D-Ribose 5-phosphate (R01057, EC 5.4.2.2, 5.4.2.7). Catalysed by phosphoglucomutase: PGM1; phosphoglucomutase / phosphopentomutase: PGM2.
